Porphyrin and chlorophyll metabolism in Yarrowia lipolytica CLIB122
Subsystem of paralleltestYl (jdtibochab/sensitivityAnalysis), a genome-scale metabolic model of Yarrowia lipolytica CLIB122. It holds 13 reactions and 14 genes.

reaction | equation | compartment | EC | gene rule | PMID
81: 5-aminolevulinate synthase | H+ + Glycine + Succinyl-CoA -> CO2 + CoA + 5-Amino-4-oxopentanoate | mitochondrion | - | YALI0C06083g | -
935: porphobilinogen synthase | 2 5-Amino-4-oxopentanoate -> H+ + 2 H2O + Porphobilinogen | cytosol | - | YALI0F20790g | -
557: hydroxymethylbilane synthase | H2O + 4 Porphobilinogen -> 4 Ammonia + Hydroxymethylbilane | cytosol | - | YALI0F26609g | -
1083: uroporphyrinogen-III synthase | Hydroxymethylbilane -> H2O + Uroporphyrinogen III | cytosol | - | YALI0F09449g | -
1081: uroporphyrinogen decarboxylase (uroporphyrinogen III) | 4 H+ + Uroporphyrinogen III -> 4 CO2 + Coproporphyrinogen III | cytosol | - | YALI0C01716g | -
304: coproporphyrinogen oxidase (O2 required) | 2 H+ + O2 + Coproporphyrinogen III -> 2 H2O + 2 CO2 + Protoporphyrinogen IX | cytosol | - | YALI0E29975g | -
1082: uroporphyrinogen methyltransferase | 2 S-Adenosyl-L-methionine + Uroporphyrinogen III -> H+ + 2 S-Adenosyl-L-homocysteine + Dihydrosirohydrochlorin | cytosol | - | YALI0A01133g | -
998: sirohydrochlorin dehydrogenase | NAD+ + Dihydrosirohydrochlorin -> H+ + NADH + Sirohydrochlorin | cytosol | - | YALI0E11385g | -
999: sirohydrochlorin ferrochetalase | Sirohydrochlorin + Fe2+ -> 3 H+ + Siroheme | cytosol | - | YALI0E11385g | -
942: protoporphyrinogen oxidase | 3 O2 + 2 Protoporphyrinogen IX -> 6 H2O + 2 Protoporphyrin | mitochondrion | - | YALI0D23331g | -
436: ferrochelatase | Fe2+ + Protoporphyrin -> 2 H+ + Protoheme | mitochondrion | - | YALI0F19470g | -
531: Heme O synthase | H2O + Protoheme + Farnesyl diphosphate -> Diphosphate + Heme O | mitochondrion | - | YALI0F23727g | -
530: heme O monooxygenase | NADH + O2 + Heme O -> H2O + NAD+ + Heme A | mitochondrion | - | YALI0B14839g and YALI0F24651g and YALI0B02222g | -

Genes: YALI0C06083g, YALI0E29975g, YALI0F19470g, YALI0B14839g, YALI0F24651g, YALI0B02222g, YALI0F23727g, YALI0F26609g, YALI0F20790g, YALI0D23331g, YALI0E11385g, YALI0C01716g, YALI0A01133g, YALI0F09449g